A KEGG organism pathway
Organism: Thiorhodovibrio winogradskyi (Prokaryotes > Bacteria > other Gammaproteobacteria > Thiorhodovibrio)
Derived from the reference map by orthology, which does not show that the pathway is active here.

Reactions:
- 4-Hydroxy-2-oxopentanoate => Pyruvate + Acetaldehyde. Acetaldehyde + Pyruvate <=> 4-Hydroxy-2-oxopentanoate (R00750, EC 4.1.3.39). Catalysed by 4-hydroxy 2-oxovalerate aldolase: Thiowin_00777.
- trans-Cinnamate => cis-3-(3-Carboxyethenyl)-3,5-cyclohexadiene-1,2-diol. trans-Cinnamate + Oxygen + NADH + H+ <=> cis-3-(3-Carboxyethenyl)-3,5-cyclohexadiene-1,2-diol + NAD+ (R06783, EC 1.14.12.19). Catalysed by 3-phenylpropionate/trans-cinnamate dioxygenase ferredoxin component: carAc (Thiowin_01182).
- Phenol => 4-Hydroxybenzoate. 4-Hydroxybenzoate <=> Phenol + CO2 (R01238, EC 4.1.1.61). Catalysed by flavin prenyltransferase: Thiowin_00781.
- Phenylpropanoate => cis-3-(Carboxy-ethyl)-3,5-cyclo-hexadiene-1,2-diol. Phenylpropanoate + Oxygen + NADH + H+ <=> cis-3-(Carboxy-ethyl)-3,5-cyclo-hexadiene-1,2-diol + NAD+ (R06782, EC 1.14.12.19). Catalysed by 3-phenylpropionate/trans-cinnamate dioxygenase ferredoxin component: carAc.

Name of this pathway: Degradation of aromatic compounds - Thiorhodovibrio winogradskyi
KEGG pathway twg01220
Class: Pathway map

Microorganisms are known to be capable of degrading diverse chemical substances including man-made chemicals in the environment that are mostly aromatic compounds. This diagram illustrates combination patterns of reaction modules for biodegradation of aromatic compounds, consisting of three main types of ring dihydroxylation modules, followed by meta- or ortho-cleavage modules, together with an optional preprocessing module for converting methyl group to carboxyl group on the aromatic ring.
